One subsystem of Model Exported from COBRA Toolbox (emilpaulitz/PCM), a genome-scale metabolic model of an organism or community that the file does not name: 10 reactions and 2 genes.

1. phosphatic acid phosphatase, EC 3.1.3.4
   H2O, water [chloroplast] + [GP1001] PA(16:0/16:0) [chloroplastMembrane] + 0.0200228 prot_G00678 [chloroplast] => Orthophosphate [chloroplast] + [GL0201] DG(16:0/16:0) [chloroplastMembrane]
   Genes: ATTaz_0_3G46510

2. phosphatic acid phosphatase, EC 3.1.3.4
   H2O, water [chloroplast] + [GP1001] PA(16:0/16:0) [chloroplastMembrane] + 0.0206717 prot_G01445 [chloroplast] => Orthophosphate [chloroplast] + [GL0201] DG(16:0/16:0) [chloroplastMembrane]
   Genes: ATTaz_0_5G64820

3. phosphatic acid phosphatase, EC 3.1.3.4
   H2O, water [chloroplast] + [GP1001] PA(18:1(9Z)/16:0), prokaryotic [chloroplastMembrane] + 0.0200228 prot_G00678 [chloroplast] => Orthophosphate [chloroplast] + [GL0201] DG(18:1(9Z)/16:0), prokaryotic [chloroplastMembrane]
   Genes: ATTaz_0_3G46510

4. phosphatic acid phosphatase, EC 3.1.3.4
   H2O, water [chloroplast] + [GP1001] PA(18:1(9Z)/16:0), prokaryotic [chloroplastMembrane] + 0.0206717 prot_G01445 [chloroplast] => Orthophosphate [chloroplast] + [GL0201] DG(18:1(9Z)/16:0), prokaryotic [chloroplastMembrane]
   Genes: ATTaz_0_5G64820

5. phosphatic acid phosphatase, EC 3.1.3.4
   H2O, water [chloroplast] + [GP1001] PA(16:0/18:2(9Z,12Z)), eukaryotic [chloroplastMembrane] + 0.0200228 prot_G00678 [chloroplast] => Orthophosphate [chloroplast] + [GL0201] DG(16:0/18:2(9Z,12Z)), eukaryotic [chloroplastMembrane]
   Genes: ATTaz_0_3G46510

6. phosphatic acid phosphatase, EC 3.1.3.4
   H2O, water [chloroplast] + [GP1001] PA(16:0/18:2(9Z,12Z)), eukaryotic [chloroplastMembrane] + 0.0206717 prot_G01445 [chloroplast] => Orthophosphate [chloroplast] + [GL0201] DG(16:0/18:2(9Z,12Z)), eukaryotic [chloroplastMembrane]
   Genes: ATTaz_0_5G64820

7. phosphatic acid phosphatase, EC 3.1.3.4
   H2O, water [chloroplast] + [GP1001] PA(18:2(9Z,12Z)/18:2(9Z,12Z)) [chloroplastMembrane] + 0.0200228 prot_G00678 [chloroplast] => Orthophosphate [chloroplast] + [GL0201] DG(18:2(9Z,12Z)/18:2(9Z,12Z)) [chloroplastMembrane]
   Genes: ATTaz_0_3G46510

8. phosphatic acid phosphatase, EC 3.1.3.4
   H2O, water [chloroplast] + [GP1001] PA(18:2(9Z,12Z)/18:2(9Z,12Z)) [chloroplastMembrane] + 0.0206717 prot_G01445 [chloroplast] => Orthophosphate [chloroplast] + [GL0201] DG(18:2(9Z,12Z)/18:2(9Z,12Z)) [chloroplastMembrane]
   Genes: ATTaz_0_5G64820

9. phosphatic acid phosphatase, EC 3.1.3.4
   H2O, water [chloroplast] + [GP1001] PA(18:1(9Z)_18:2(9Z,12Z)) [chloroplastMembrane] + 0.0200228 prot_G00678 [chloroplast] => Orthophosphate [chloroplast] + [GL0201] DG(18:1(9Z)_18:2(9Z,12Z)) [chloroplastMembrane]
   Genes: ATTaz_0_3G46510

10. phosphatic acid phosphatase, EC 3.1.3.4
   H2O, water [chloroplast] + [GP1001] PA(18:1(9Z)_18:2(9Z,12Z)) [chloroplastMembrane] + 0.0206717 prot_G01445 [chloroplast] => Orthophosphate [chloroplast] + [GL0201] DG(18:1(9Z)_18:2(9Z,12Z)) [chloroplastMembrane]
   Genes: ATTaz_0_5G64820

Subsystem: diacylglycerol synthesis, chloroplast